De Novo Purine Biosynthesis in Streptococcus pyogenes MGAS10270
Subsystem of Streptococcus pyogenes MGAS10270 SEED model (ModelSEED/ProjectNotebooks), a genome-scale metabolic model of Streptococcus pyogenes MGAS10270. It holds 11 reactions and 12 genes.

- H2O + IMP ⇌ FAICAR in the cytosol. IMP 1,2-hydrolase (decyclizing) (EC 3.5.4.10), encoded by peg.28.
- 10-Formyltetrahydrofolate + AICAR ⇌ Tetrahydrofolate + FAICAR in the cytosol. 10-Formyltetrahydrofolate:5'-phosphoribosyl-5-amino-4- (EC 2.1.2.3), encoded by peg.28.
- 10-Formyltetrahydrofolate + GAR ⇌ H+ + Tetrahydrofolate + N-Formyl-GAR in the cytosol. 10-Formyltetrahydrofolate:5'-phosphoribosylglycinamide (EC 2.1.2.2), encoded by peg.27.
- H2O + ATP + L-Glutamine + N-Formyl-GAR → ADP + Phosphate + L-Glutamate + H+ + 5'-Phosphoribosylformylglycinamidine in the cytosol. 5'-Phosphoribosylformylglycinamide:L-glutamine amido-ligase (EC 6.3.5.3), encoded by peg.23.
- ATP + 5'-Phosphoribosylformylglycinamidine ⇌ ADP + Phosphate + H+ + AIR in the cytosol. 2-(Formamido)-N1-(5-phosphoribosyl)acetamidine cyclo-ligase (EC 6.3.3.1), encoded by peg.26.
- ATP + L-Aspartate + 5'-Phosphoribosyl-4-carboxy-5-aminoimidazole → ADP + Phosphate + 2 H+ + SAICAR in the cytosol. 1-(5-Phosphoribosyl)-5-amino-4-carboxyimidazole:L-aspartate ligase (EC 6.3.2.6), encoded by peg.22.
- SAICAR ⇌ Fumarate + AICAR in the cytosol. 1-(5'-Phosphoribosyl)-5-amino-4-(N-succinocarboxamide)-imidazole (EC 4.3.2.2), encoded by peg.34.
- ATP + ribose-5-phosphate ⇌ AMP + PRPP in the cytosol. ATP:D-ribose-5-phosphate pyrophosphotransferase (EC 2.7.6.1), encoded by (peg.18) or (peg.961).
- H2O + L-Glutamine + PRPP → PPi + L-Glutamate + 5-Phosphoribosylamine in the cytosol. 5-Phosphoribosylamine:pyrophosphate phosphoribosyltransferase (EC 2.4.2.14), encoded by peg.25.
- ATP + Glycine + 5-Phosphoribosylamine → ADP + Phosphate + H+ + GAR in the cytosol. 5-Phospho-D-ribosylamine:glycine ligase (ADP-forming) (EC 6.3.4.13), encoded by peg.30.
- H+ + 5'-Phosphoribosyl-4-carboxy-5-aminoimidazole → CO2 + AIR in the cytosol. 1-(5-Phospho-D-ribosyl)-5-amino-4-imidazolecarboxylate carboxy-lyase (EC 4.1.1.21), encoded by peg.31 and peg.32.